Reactions with no subsystem in an organism or community that the file does not name
Subsystem of NT5040 (franciscozorrilla/melanie_screen_GEMs), a genome-scale metabolic model of an organism or community that the file does not name. It holds 10 reactions and 7 genes.

reaction | equation | compartment | EC | gene rule | PMID
Alcohol dehydrogenase (butanol) NADP depnedent | NADP+ + Butanol → Butanal + H+ + NADPH | cytosol | 1.1.1, 1.1.1.-, 1.1.1.1 | NZ_DS499513_1_26 | -
Acetohydroxy acid isomeroreductase | (S)-2-Acetolactate + H+ + NADPH → (R)-2,3-Dihydroxy-3-methylbutanoate + NADP+ | cytosol | 1.1.1.86 | NZ_DS499548_1_30 | -
Phosphoglycerate mutase | 3-Phospho-D-glycerate ⇌ D-Glycerate 2-phosphate | cytosol | 5.4.2.12 | NZ_DS499549_1_97 | -
SCYSSL | 2 Reduced glutathione + S-Sulfo-L-cysteine ⇌ L-Cysteine + Oxidized glutathione + H+ + Sulfite | cytosol | - | - | -
Cysteine lyase (nadph) | L-Cysteine + H+ + NADPH → L-Alanine + Hydrogen sulfide + NADP+ | cytosol | - | NZ_DS499551_1_82 | -
Biomass reaction | 0.000215957 10-Formyltetrahydrofolate + 0.497466 L-Alanine + 0.000215957 S-Adenosyl-L-methionine + 0.286451 L-Arginine + 0.233442 L-Asparagine + 0.233442 L-Aspartate + 52.4155 ATP + 0.00504062 Calcium + 0.00504062 Chloride + 0.000557809 CoA + 9.68419e-05 Co2+ + 0.129292 CTP + 0.000686609 Cu2+ + 0.0886878 L-Cysteine + 0.0253397 DATP + 0.0261638 DCTP + 0.0261638 DGTP + 0.0253397 DTTP + 0.000215957 FAD + 0.00650293 Fe2+ + 0.00756142 Fe3+ + 0.254849 L-Glutamine + 0.254849 L-Glutamate + 0.59329 Glycine + 0.208303 GTP + 47.0666 H2O + 0.0917461 L-Histidine + 0.281354 L-Isoleucine + 0.189029 Potassium + 0.436303 L-Leucine + 0.332324 L-Lysine + 0.148832 L-Methionine + 0.00840103 Magnesium + 0.000215957 5,10-Methylenetetrahydrofolate + 0.000669178 Mn2+ + 9.68419e-05 Menaquinol 8 + 0.00177318 NAD+ + 0.000432883 NADP+ + 0.179414 L-Phenylalanine + 0.214074 L-Proline + 0.000215957 Pyridoxal 5'-phosphate + 0.000215957 Riboflavin + 0.208977 L-Serine + 0.004201 Sulfate + 0.000215957 5,6,7,8-Tetrahydrofolate + 0.000215957 Thiamine diphosphate + 0.245675 L-Threonine + 0.0550478 L-Tryptophan + 0.133541 L-Tyrosine + 0.0968419 Undecaprenyl-diphospho-N-acetylmuramoyl-(N-acetylglucosamine)-L-ala-D-glu-meso-2,6-diaminopimeloyl-D-ala-D-ala + 0.139553 UTP + 0.409798 L-Valine + 0.000330231 Zinc → 52.2462 ADP + 52.2462 H+ + 52.242 Phosphate + 0.749462 Diphosphate | cytosol | - | - | -
Sulfite reductase (ferredoxin dependent) | 8 H+ + Sulfite + 3 Ferredoxin (reduced form 4:2) → 3 H2O + Hydrogen sulfide + 3 Ferredoxin (oxidized form 4:2) | cytosol | - | - | -
Oxygen Independent coproporphyrinogen-III oxidase | 2 S-Adenosyl-L-methionine + Coproporphyrinogen III + 2 NADPH + 2 Ferredoxin (oxidized form 4:2) → 2 CO2 + 2 5'-Deoxyadenosine + 2 H+ + 2 L-Methionine + 2 NADP+ + Protoporphyrinogen IX + 2 Ferredoxin (reduced form 4:2) | cytosol | - | NZ_DS499547_1_12 | -
Ferredoxin : nadp reductase | H+ + NADH + 2 NADP+ + Ferredoxin (reduced form 4:2) → NAD+ + 2 NADPH + Ferredoxin (oxidized form 4:2) | cytosol | - | NZ_DS499539_1_65 | -
Pyruvate synthase | CoA + Pyruvate + Ferredoxin (oxidized form 4:2) ⇌ Acetyl-CoA + CO2 + H+ + Ferredoxin (reduced form 4:2) | cytosol | - | NZ_DS499550_1_51 | -

Genes: NZ_DS499513_1_26, NZ_DS499547_1_12, NZ_DS499551_1_82, NZ_DS499539_1_65, NZ_DS499548_1_30, NZ_DS499549_1_97, NZ_DS499550_1_51